One subsystem of YL58 (AGStecher/OMM12-Resource), a genome-scale metabolic model of Blautia producta: 61 reactions and 13 genes.

reaction | equation | compartment | EC | gene rule | PMID
L-Leucine:2-oxoglutarate aminotransferase | 2-Oxoglutarate + L-Leucine <-> L-Glutamate + 4MOP | cytosol | 2.6.1.42 | QQQ93856_1 or QQQ94490_1 | -
L-Valine:2-oxoglutarate aminotransferase | 2-Oxoglutarate + L-Valine <-> L-Glutamate + 3-Methyl-2-oxobutanoate | cytosol | 2.6.1.42 | QQQ93856_1 or QQQ94490_1 | -
L-Isoleucine:2-oxoglutarate aminotransferase | 2-Oxoglutarate + L-Isoleucine <-> L-Glutamate + 3MOP | cytosol | 2.6.1.42 | QQQ93856_1 or QQQ94490_1 | -
Dodecanoyl-[acyl-carrier protein]:malonyl-CoA C-acyltransferase(decarboxylating, oxoacyl- and enoyl-reducing) | H+ + NADH + (2E)-Dodecenoyl-[acp] -> NAD + Dodecanoyl-ACP | cytosol | 1.3.1.9 | QQQ91726_1 or QQQ93927_1 | -
dodecanoyl-[acyl-carrier-protein]:malonyl-[acyl-carrier-protein] C-acyltransferase (decarboxylating) | H+ + Dodecanoyl-ACP + Malonyl-acyl-carrierprotein- -> CO2 + 3-oxotetradecanoyl-acp + ACP | cytosol | 2.3.1.179, 2.3.1.41 | QQQ91726_1 or QQQ92462_1 or QQQ93855_1 or QQQ93861_1 or QQQ93883_1 or QQQ93919_1 | -
(3R)-3-Hydroxytetradecanoyl-[acyl-carrier-protein]:NADP+ oxidoreductase | NADP + HMA <-> H+ + NADPH + 3-oxotetradecanoyl-acp | cytosol | 2.3.1.86 | QQQ91726_1 or QQQ92461_1 | -
Dodecanoyl-[acyl-carrier-protein] hydrolase | H2O + Dodecanoyl-ACP -> H+ + ACP + ddca | cytosol | 3.1.2.21 | QQQ94117_1 or QQQ95143_1 or QQQ95558_1 | -
(3R)-3-Hydroxybutanoyl-[acyl-carrier-protein] hydro-lyase | (R)-3-Hydroxybutanoyl-[acyl-carrier protein] -> H2O + But-2-enoyl-[acyl-carrier protein] | cytosol | 4.2.1.59, 4.2.1.58, 4.2.1.60, 4.2.1.61 | - | -
Butyryl-[acyl-carrier protein]:malonyl-CoA C-acyltransferase(decarboxylating, oxoacyl- and enoyl-reducing) | H+ + NADH + But-2-enoyl-[acyl-carrier protein] -> NAD + Butyryl-ACP | cytosol | 1.3.1.9 | QQQ91726_1 or QQQ93927_1 | -
butyryl-[acyl-carrier protein]:malonyl-[acyl-carrier-protein] C-acyltransferase (decarboxylating) | H+ + Butyryl-ACP + Malonyl-acyl-carrierprotein- -> CO2 + 3-Oxohexanoyl-[acp] + ACP | cytosol | 2.3.1.179, 2.3.1.41 | QQQ91726_1 or QQQ92462_1 or QQQ93855_1 or QQQ93861_1 or QQQ93883_1 or QQQ93919_1 | -
(3R)-3-Hydroxyhexanoyl-[acyl-carrier-protein]:NADP+ oxidoreductase | NADP + D-3-Hydroxyhexanoyl-[acp] <-> H+ + NADPH + 3-Oxohexanoyl-[acp] | cytosol | 2.3.1.86 | QQQ91726_1 or QQQ92461_1 | -
3-hydroxyacyl-[acyl-carrier-protein] dehydratase (n-C4:0) | (R)-3-Hydroxyacyl-[acyl-carrier protein] <-> H2O + But-2-enoyl-[acyl-carrier protein] | cytosol | 4.2.1.59, 4.2.1.58, 4.2.1.60, 4.2.1.61 | - | -
(3R)-3-Hydroxybutanoyl-[acyl-carrier-protein] hydro-lyase | D-3-Hydroxyhexanoyl-[acp] <-> H2O + (2E)-Hexenoyl-[acp] | cytosol | 2.3.1.86 | QQQ91726_1 | -
Hexanoyl-[acyl-carrier protein]:malonyl-CoA C-acyltransferase(decarboxylating, oxoacyl- and enoyl-reducing) | H+ + NADH + (2E)-Hexenoyl-[acp] -> NAD + Hexanoyl-ACP | cytosol | 1.3.1.9 | QQQ91726_1 or QQQ93927_1 | -
hexanoyl-[acyl-carrier protein]:malonyl-[acyl-carrier-protein] C-acyltransferase (decarboxylating) | H+ + Hexanoyl-ACP + Malonyl-acyl-carrierprotein- -> CO2 + 3-oxooctanoyl-acp + ACP | cytosol | 2.3.1.179, 2.3.1.41 | QQQ91726_1 or QQQ92462_1 or QQQ93855_1 or QQQ93861_1 or QQQ93883_1 or QQQ93919_1 | -
(3R)-3-Hydroxyoctanoyl-[acyl-carrier-protein]:NADP+ oxidoreductase | NADP + (R)-3-Hydroxyoctanoyl-[acyl-carrier protein] <-> H+ + NADPH + 3-oxooctanoyl-acp | cytosol | 2.3.1.86 | QQQ91726_1 or QQQ92461_1 | -
Hexanoyl-[acyl-carrier protein]:oxoacyl- and enoyl-reducing and thioester-hydrolysing) | H+ + NADPH + (2E)-Hexenoyl-[acp] -> NADP + Hexanoyl-ACP | cytosol | 2.3.1.86, 2.3.1.85 | QQQ91726_1 | -
(3R)-3-Hydroxypalmitoyl-[acyl-carrier-protein] hydro-lyase | R-3-hydroxypalmitoyl-acyl-carrierprotein- <-> H2O + (2E)-Hexadecenoyl-[acp] | cytosol | 2.3.1.86 | QQQ91726_1 | -
Hexadecanoyl-[acyl-carrier protein]:malonyl-CoA C-acyltransferase(decarboxylating, oxoacyl- and enoyl-reducing) | H+ + NADH + (2E)-Hexadecenoyl-[acp] -> NAD + hexadecanoyl-acp | cytosol | 1.3.1.9 | QQQ91726_1 or QQQ93927_1 | -
Hexadecanoyl-[acyl-carrier protein:malonyl-CoA C-acyltransferase(decarboxylating, oxoacyl- and enoyl-reducing and thioester-hydrolysing) | H+ + NADPH + (2E)-Hexadecenoyl-[acp] -> NADP + hexadecanoyl-acp | cytosol | 2.3.1.86, 2.3.1.85 | QQQ91726_1 | -
trans hexadecenoyl-[acp] reductase | H+ + NADH + (2E)-Hexadecenoyl-[acp] -> NAD + Palmitoyl-ACP | cytosol | 1.3.1.9 | QQQ93927_1 | -
(3R)-3-Hydroxybutanoyl-[acyl-carrier-protein] hydro-lyase | (R)-3-Hydroxyoctanoyl-[acyl-carrier protein] -> H2O + (2E)-Octenoyl-[acp] | cytosol | 2.3.1.86 | QQQ91726_1 | -
Octanoyl-[acyl-carrier protein]:malonyl-CoA C-acyltransferase(decarboxylating, oxoacyl- and enoyl-reducing) | H+ + NADH + (2E)-Octenoyl-[acp] -> NAD + Octanoyl-ACP | cytosol | 1.3.1.9 | QQQ91726_1 or QQQ93927_1 | -
Octanoyl-[acyl-carrier protein]:malonyl-[acyl-carrier-protein] C-acyltransferase (decarboxylating) | H+ + Octanoyl-ACP + Malonyl-acyl-carrierprotein- -> CO2 + 3-oxodecanoyl-acp + ACP | cytosol | 2.3.1.179, 2.3.1.41 | QQQ91726_1 or QQQ92462_1 or QQQ93855_1 or QQQ93861_1 or QQQ93883_1 or QQQ93919_1 | -
(3R)-3-Hydroxydecanoyl-[acyl-carrier-protein]:NADP+ oxidoreductase | H+ + NADPH + 3-oxodecanoyl-acp -> NADP + (R)-3-Hydroxydecanoyl-[acyl-carrier protein] | cytosol | 2.3.1.86 | QQQ91726_1 or QQQ92461_1 | -
(3R)-3-Hydroxybutanoyl-[acyl-carrier-protein] hydro-lyase | (R)-3-Hydroxydecanoyl-[acyl-carrier protein] <-> H2O + (2E)-Decenoyl-[acp] | cytosol | 2.3.1.86 | QQQ91726_1 | -
Decanoyl-[acyl-carrier protein]:malonyl-CoA C-acyltransferase(decarboxylating, oxoacyl- and enoyl-reducing) | H+ + NADH + (2E)-Decenoyl-[acp] -> NAD + Decanoyl-ACP | cytosol | 1.3.1.9 | QQQ91726_1 or QQQ93927_1 | -
Decanoyl-[acyl-carrier protein]:malonyl-[acyl-carrier-protein] C-acyltransferase (decarboxylating) | H+ + Decanoyl-ACP + Malonyl-acyl-carrierprotein- -> CO2 + 3-oxododecanoyl-acp + ACP | cytosol | 2.3.1.179, 2.3.1.41 | QQQ91726_1 or QQQ92462_1 or QQQ93855_1 or QQQ93861_1 or QQQ93883_1 or QQQ93919_1 | -
(3R)-3-Hydroxydodecanoyl-[acyl-carrier-protein]:NADP+ oxidoreductase | NADP + D-3-Hydroxydodecanoyl-[acp] <-> H+ + NADPH + 3-oxododecanoyl-acp | cytosol | 2.3.1.86 | QQQ91726_1 or QQQ92461_1 | -
fatty-acyl-ACP hydrolase | H2O + Decanoyl-ACP -> H+ + ACP + Decanoate | cytosol | 3.1.2.14 | - | -
Decanoyl-[acyl-carrier protein]:malonyl-CoA C-acyltransferase(decarboxylating, oxoacyl- and enoyl-reducing and thioester-hydrolysing) | H+ + NADPH + (2E)-Decenoyl-[acp] -> NADP + Decanoyl-ACP | cytosol | 2.3.1.86, 2.3.1.85 | QQQ91726_1 | -
fatty-acyl-ACP hydrolase | H2O + Octanoyl-ACP -> H+ + ACP + octanoate | cytosol | 3.1.2.14 | - | -
Octanoyl-[acyl-carrier protein]:malonyl-CoA C-acyltransferase(decarboxylating, oxoacyl- and enoyl-reducing and thioester-hydrolysing) | H+ + NADPH + (2E)-Octenoyl-[acp] -> NADP + Octanoyl-ACP | cytosol | 2.3.1.86, 2.3.1.85 | QQQ91726_1 | -
(3R)-3-Hydroxypalmitoyl-[acyl-carrier-protein] hydro-lyase | HMA <-> H2O + (2E)-Tetradecenoyl-[acp] | cytosol | 2.3.1.86 | QQQ91726_1 | -
Tetradecanoyl-[acyl-carrier protein]:malonyl-CoA C-acyltransferase(decarboxylating, oxoacyl- and enoyl-reducing) | H+ + NADH + (2E)-Tetradecenoyl-[acp] -> NAD + Myristoyl-ACP | cytosol | 1.3.1.9 | QQQ91726_1 or QQQ93927_1 | -
Tetradecanoyl-[acyl-carrier protein]:malonyl-[acyl-carrier-protein] C-acyltransferase (decarboxylating) | H+ + Myristoyl-ACP + Malonyl-acyl-carrierprotein- -> CO2 + 3-oxohexadecanoyl-acp + ACP | cytosol | 2.3.1.179, 2.3.1.41 | QQQ91726_1 or QQQ92462_1 or QQQ93855_1 or QQQ93861_1 or QQQ93883_1 or QQQ93919_1 | -
(3R)-3-Hydroxypalmitoyl-[acyl-carrier-protein]:NADP+ oxidoreductase | NADP + R-3-hydroxypalmitoyl-acyl-carrierprotein- <-> H+ + NADPH + 3-oxohexadecanoyl-acp | cytosol | 2.3.1.86 | QQQ91726_1 or QQQ92461_1 | -
fatty-acyl-ACP hydrolase | H2O + Myristoyl-ACP -> H+ + ACP + Myristic acid | cytosol | 3.1.2.14 | - | -
Tetradecanoyl-[acyl-carrier protein]:malonyl-CoA C-acyltransferase(decarboxylating, oxoacyl- and enoyl-reducing and thioester-hydrolysing) | H+ + NADPH + (2E)-Tetradecenoyl-[acp] -> NADP + Myristoyl-ACP | cytosol | 2.3.1.86, 2.3.1.85 | QQQ91726_1 | -
(3R)-3-Hydroxybutanoyl-[acyl-carrier protein]:NADP+ oxidoreductase | NADP + (R)-3-Hydroxybutanoyl-[acyl-carrier protein] <-> H+ + NADPH + Acetoacetyl-ACP | cytosol | 2.3.1.86 | QQQ91726_1 or QQQ92461_1 | -
Acyl-[acyl-carrier-protein]:malonyl-[acyl-carrier-protein] C-acyltransferase (decarboxylating) | H+ + Malonyl-acyl-carrierprotein- + Acetyl-ACP -> CO2 + Acetoacetyl-ACP + ACP | cytosol | 2.3.1.179, 2.3.1.41 | QQQ91726_1 or QQQ92462_1 or QQQ93855_1 or QQQ93861_1 or QQQ93883_1 or QQQ93919_1 | -
Dodecanoyl-[acyl-carrier protein]: malonyl-CoA C-acyltransferase(decarboxylating, oxoacyl- and enoyl-reducing and thioester-hydrolysing) | H+ + NADPH + (2E)-Dodecenoyl-[acp] -> NADP + Dodecanoyl-ACP | cytosol | 2.3.1.86, 2.3.1.85 | QQQ91726_1 | -
acyl-[acyl-carrier-protein]:NAD+ oxidoreductase | H+ + NADH + trans-2,3-Dehydroacyl-[acyl-carrier protein] -> NAD + Acyl-[acyl-carrier protein] | cytosol | 1.3.1.9 | QQQ93927_1 | -
(3R)-3-Hydroxypalmitoyl-[acyl-carrier protein] hydro-lyase | R-3-hydroxypalmitoyl-acyl-carrierprotein- <-> H2O + 2-Hexadecenoyl-[acyl-carrier protein] | cytosol | 4.2.1.59, 4.2.1.58, 4.2.1.60, 4.2.1.61 | - | -
rxn07579 | H+ + NADH + (2E)-Octadecenoyl-[acp] -> NAD + Stearoyl-[acyl-carrier protein] | cytosol | 1.3.1.9 | QQQ93927_1 | -
RXN-9548 | H2O + Stearoyl-[acyl-carrier protein] -> H+ + ACP + ocdca | cytosol | 3.1.2.14 | - | -
3-oxoacyl-[acyl-carrier-protein] reductase (n-C12:1) | H+ + NADPH + 3-oxo-cis-dodec-5-enoyl-[acyl-carrier protein] <-> NADP + (R)-3-hydroxy-cis-dodec-5-enoyl-[acyl-carrier protein] | cytosol | 1.1.1.100 | QQQ92461_1 | -
3-hydroxyacyl-[acyl-carrier-protein] dehydratase (n-C12:1) | (R)-3-hydroxy-cis-dodec-5-enoyl-[acyl-carrier protein] -> H2O + trans-3-cis-5-dodecenoyl-[acyl-carrier protein] | cytosol | 4.2.1.59, 4.2.1.58, 4.2.1.60, 4.2.1.61 | - | -
enoyl-[acyl-carrier-protein] reductase (NADH) (n-C12:1) | H+ + NADH + trans-3-cis-5-dodecenoyl-[acyl-carrier protein] <-> NAD + cis-dodec-5-enoyl-[acyl-carrier protein] | cytosol | 1.3.1.9 | QQQ93927_1 | -
3-oxoacyl-[acyl-carrier-protein] reductase (n-C14:1) | H+ + NADPH + 3-oxo-cis-myristol-7-eoyl-[acyl-carrier protein] <-> NADP + (R)-3-hydroxy-cis-myristol-7-eoyl-[acyl-carrier protein] | cytosol | 1.1.1.100 | QQQ92461_1 | -
3-hydroxyacyl-[acyl-carrier-protein] dehydratase (n-C14:1) | (R)-3-hydroxy-cis-myristol-7-eoyl-[acyl-carrier protein] -> H2O + trans-3-cis-7-myristoleoyl-[acyl-carrier protein] | cytosol | 4.2.1.59, 4.2.1.58, 4.2.1.60, 4.2.1.61 | - | -
enoyl-[acyl-carrier-protein] reductase (NADH) (n-C14:1) | H+ + NADH + trans-3-cis-7-myristoleoyl-[acyl-carrier protein] <-> NAD + Tetradecenoyl-ACP | cytosol | 1.3.1.9 | QQQ93927_1 | -
3-oxoacyl-[acyl-carrier-protein] reductase (n-C16:1) | H+ + NADPH + 3-oxo-cis-palm-9-eoyl-[acyl-carrier protein] <-> NADP + (R)-3-hydroxy-cis-palm-9-eoyl-[acyl-carrier protein] | cytosol | 1.1.1.100 | QQQ92461_1 | -
3-hydroxyacyl-[acyl-carrier-protein] dehydratase (n-C16:1) | (R)-3-hydroxy-cis-palm-9-eoyl-[acyl-carrier protein] -> H2O + trans-3-cis-9-palmitoleoyl-[acyl-carrier protein] | cytosol | 4.2.1.59, 4.2.1.58, 4.2.1.60, 4.2.1.61 | - | -
enoyl-[acyl-carrier-protein] reductase (NADH) (n-C16:1) | H+ + NADH + trans-3-cis-9-palmitoleoyl-[acyl-carrier protein] <-> NAD + Hexadecenoyl-ACP | cytosol | 1.3.1.9 | QQQ93927_1 | -
3-oxoacyl-[acyl-carrier-protein] reductase (n-C18:0) | H+ + NADPH + 3-Oxooctadecanoyl-[acyl-carrier protein] <-> NADP + R-3-Hydroxyoctadecanoyl-acyl-carrierprotein- | cytosol | 1.1.1.100 | QQQ92461_1 | -
3-hydroxyacyl-[acyl-carrier-protein] dehydratase (n-C18:0) | R-3-Hydroxyoctadecanoyl-acyl-carrierprotein- -> H2O + trans-octadec-2-enoyl-[acyl-carrier protein] | cytosol | 4.2.1.59, 4.2.1.58, 4.2.1.60, 4.2.1.61 | - | -
3-oxoacyl-[acyl-carrier-protein] reductase (n-C18:1) | H+ + NADPH + 3-oxo-cis-vacc-11-enoyl-[acyl-carrier protein] <-> NADP + (R)-3-hydroxy-cis-vacc-11-enoyl-[acyl-carrier protein] | cytosol | 1.1.1.100 | QQQ92461_1 | -
3-hydroxyacyl-[acyl-carrier-protein] dehydratase (n-C18:1) | (R)-3-hydroxy-cis-vacc-11-enoyl-[acyl-carrier protein] -> H2O + trans-3-cis-11-vacceoyl-[acyl-carrier protein] | cytosol | 4.2.1.59, 4.2.1.58, 4.2.1.60, 4.2.1.61 | - | -
enoyl-[acyl-carrier-protein] reductase (NADH) (n-C18:1) | H+ + NADH + trans-3-cis-11-vacceoyl-[acyl-carrier protein] <-> NAD + Octadecenoyl-ACP | cytosol | 1.3.1.9 | QQQ93927_1 | -
fatty-acyl-ACP hydrolase | H2O + Octadecanoyl-ACP -> H+ + ACP + ocdca | cytosol | 3.1.2.14 | - | -

Subsystem: anteiso-branched-chain fatty acid biosynthesis